Cardiolipin Biosynthesis CL(12:0/i-16:0/20:0/25:0) (SMP0621154)

Organism: Rattus norvegicus
Category: Metabolite Pathway / Metabolic
Propagated by homology from SMP0194227

Description:
Cardiolipin (CL) is an important component of the inner mitochondrial membrane where it constitutes about 20% of the total lipid composition. It is essential for the optimal function of numerous enzymes that are involved in mitochondrial energy metabolism (Wikipedia). Cardiolipin biosynthesis occurs mainly in the mitochondria, but there also exists an alternative synthesis route for CDP-diacylglycerol that takes place in the endoplasmic reticulum. This second route may supplement this pathway. All membrane-localized enzymes are coloured dark green in the image. First, dihydroxyacetone phosphate (or glycerone phosphate) from glycolysis is used by the cytosolic enzyme glycerol-3-phosphate dehydrogenase [NAD(+)] to synthesize sn-glycerol 3-phosphate. Second, the mitochondrial outer membrane enzyme glycerol-3-phosphate acyltransferase esterifies an acyl-group to the sn-1 position of sn-glycerol 3-phosphate to form 1-acyl-sn-glycerol 3-phosphate (lysophosphatidic acid or LPA). Third, the enzyme 1-acyl-sn-glycerol-3-phosphate acyltransferase converts LPA into phosphatidic acid (PA or 1,2-diacyl-sn-glycerol 3-phosphate) by esterifying an acyl-group to the sn-2 position of the glycerol backbone. PA is then transferred to the inner mitochondrial membrane to continue cardiolipin synthesis. Fourth, magnesium-dependent phosphatidate cytidylyltransferase catalyzes the conversion of PA into CDP-diacylglycerol. Fifth, CDP-diacylglycerol--glycerol-3-phosphate 3-phosphatidyltransferase synthesizes phosphatidylglycerophosphate (PGP). Sixth, phosphatidylglycerophosphatase and protein-tyrosine phosphatase dephosphorylates PGP to form phosphatidylglycerol (PG). Last, cardiolipin synthase catalyzes the synthesis of cardiolipin by transferring a phosphatidyl group from a second CDP-diacylglycerol to PG. It requires a divalent metal cation cofactor.

References:
PMID 15057822, PMID 22673903, PMID 15489334, PMID 15632090